One subsystem of I46 (AGStecher/OMM12-Resource), a genome-scale metabolic model of [Clostridium] innocuum: 28 reactions and 7 genes.

reaction | equation | compartment | EC | gene rule | PMID
Succinyl-CoA:acetyl-CoA C-acyltransferase | CoA + 3-Oxoadipyl-CoA -> Acetyl-CoA + Succinyl-CoA | cytosol | 2.3.1.9, 2.3.1.16 | QQR26025_1 or QQR26026_1 | -
acetyl-CoA:propanoyl-CoA 2-C-acetyltransferase | Acetyl-CoA + Propionyl-CoA <-> CoA + 2-Methylacetoacetyl-CoA | cytosol | 2.3.1.9, 2.3.1.16 | QQR26025_1 or QQR26026_1 | -
(2S,3S)-3-hydroxy-2-methylbutanoyl-CoA:NAD+ oxidoreductase | NAD + 2-methyl-3-hydroxy-butyryl-CoA <-> H+ + NADH + 2-Methylacetoacetyl-CoA | cytosol | 1.1.1.178 | - | -
3-hydroxy-2-methylbutyryl-CoA-dehydrogenase | NAD + 3-Hydroxy-2-methyl-butyryl-CoA <-> 2 H+ + NADH + 2-Methylacetoacetyl-CoA | cytosol | 1.1.1.178 | - | -
Acetyl-CoA:propanoate CoA-transferase | Acetyl-CoA + Propionate <-> Acetate + Propionyl-CoA | cytosol | 2.8.3.1 | QQR24689_1 or QQR28445_1 | -
rxn03798 | Acetate + Lactoyl-CoA <-> H+ + L-Lactate + Acetyl-CoA | cytosol | 2.8.3.1 | QQR24689_1 or QQR28445_1 | -
butanoyl-CoA:acetyl-CoA C-butanoyltransferase | Acetyl-CoA + Butyryl-CoA <-> CoA + 3-Oxohexanoyl-CoA | cytosol | 2.3.1.9, 2.3.1.16 | QQR26025_1 or QQR26026_1 | -
Octanoyl-CoA:acetyl-CoA C-acyltransferase | Acetyl-CoA + Octanoyl-CoA <-> CoA + 3-Oxodecanoyl-CoA | cytosol | 2.3.1.9, 2.3.1.16 | QQR26025_1 or QQR26026_1 | -
myristoyl-CoA:acetylCoA C-myristoyltransferase | Acetyl-CoA + Myristoyl-CoA <-> CoA + 3-Oxopalmitoyl-CoA | cytosol | 2.3.1.9, 2.3.1.16 | QQR26025_1 or QQR26026_1 | -
Decanoyl-CoA:acetyl-CoA C-acyltransferase | Acetyl-CoA + Decanoyl-CoA <-> CoA + 3-Oxododecanoyl-CoA | cytosol | 2.3.1.9, 2.3.1.16 | QQR26025_1 or QQR26026_1 | -
Hexanoyl-CoA:acetyl-CoA C-acyltransferase | Acetyl-CoA + Hexanoyl-CoA <-> CoA + 3-Oxooctanoyl-CoA | cytosol | 2.3.1.9, 2.3.1.16 | QQR26025_1 or QQR26026_1 | -
rxn03796 | CoA + Benzoyl acetyl-CoA <-> H+ + Acetyl-CoA + Benzoyl-CoA | cytosol | 2.3.1.9, 2.3.1.16 | QQR26025_1 or QQR26026_1 | -
Acyl-CoA:acetyl-CoA C-acyltransferase | Acetyl-CoA + Acyl-CoA <-> CoA + 3-Oxoacyl-CoA | cytosol | 2.3.1.9, 2.3.1.16 | QQR26025_1 or QQR26026_1 | -
Lauroyl-CoA:acetyl-CoA C-acyltransferase | Acetyl-CoA + Lauroyl-CoA <-> CoA + 3-Oxotetradecanoyl-CoA | cytosol | 2.3.1.9, 2.3.1.16 | QQR26025_1 or QQR26026_1 | -
rxn07681 | Acetyl-CoA + OPC6-CoA <-> CoA + 3-Oxo-OPC8-CoA | cytosol | 2.3.1.9, 2.3.1.16 | QQR26025_1 or QQR26026_1 | -
rxn07685 | Acetyl-CoA + OPC4-CoA <-> CoA + 3-Oxo-OPC6-CoA | cytosol | 2.3.1.9, 2.3.1.16 | QQR26025_1 or QQR26026_1 | -
rxn07689 | Acetyl-CoA + (+)-7-Isojasmonic acid CoA <-> CoA + 3-Oxo-OPC4-CoA | cytosol | 2.3.1.9, 2.3.1.16 | QQR26025_1 or QQR26026_1 | -
rxn07727 | Acetyl-CoA + (4Z,7Z,10Z,13Z,16Z,19Z)-Docosahexaenoyl-CoA <-> CoA + (6Z,9Z,12Z,15Z,18Z,21Z)-3-Oxotetracosahexa-6,9,12,15,18,21-enoyl-CoA | cytosol | 2.3.1.9, 2.3.1.16 | QQR26025_1 or QQR26026_1 | -
rxn07743 | Acetyl-CoA + (4Z,7Z,10Z,13Z,16Z)-Docosapentaenoyl-CoA <-> CoA + (6Z,9Z,12Z,15Z,18Z)-3-Oxotetracosapenta-6,9,12,15,18-enoyl-CoA | cytosol | 2.3.1.9, 2.3.1.16 | QQR26025_1 or QQR26026_1 | -
7-methyl-3-oxo-6-octenoyl-CoA:acetyl-CoA C-acyltransferase | CoA + 7-Methyl-3-oxo-6-octenoyl-CoA <-> Acetyl-CoA + 5-Methylhex-4-enoyl-CoA | cytosol | 2.3.1.9, 2.3.1.16 | QQR26025_1 or QQR26026_1 | -
3-methylcrotonyl-CoA:acetyl-CoA C-acyltransferase | CoA + 5-Methyl-3-oxo-4-hexenoyl-CoA <-> H+ + Acetyl-CoA + Dimethylacryloyl-CoA | cytosol | 2.3.1.9, 2.3.1.16 | QQR26025_1 or QQR26026_1 | -
lactoyl-CoA:propanoate CoA-transferase | Propionate + Lactoyl-CoA <-> H+ + L-Lactate + Propionyl-CoA | cytosol | 2.8.3.1 | QQR24689_1 or QQR28445_1 | -
(S)-3-Hydroxybutanoyl-CoA hydro-lyase | (S)-3-Hydroxybutyryl-CoA <-> H2O + Crotonyl-CoA | cytosol | 4.2.1.150 | QQR26031_1 | -
(3R)-3-Hydroxybutanoyl-CoA hydro-lyase | (R)-3-Hydroxybutanoyl-CoA <-> H2O + Crotonyl-CoA | cytosol | 4.2.1.150 | QQR26031_1 | -
rxn03874 | H2O + H+ + Crotonyl-CoA <-> 3-Hydroxybutanoyl-CoA | cytosol | 4.2.1.150 | QQR26031_1 | -
2-methyl-branched-chain-acyl-CoA:NAD+ 2-oxidoreductase | H+ + NADH + Tiglyl-CoA -> NAD + 2-Methylbutyryl-CoA | cytosol | 1.3.8.5, 1.3.1.52 | QQR26027_1 or QQR27379_1 | -
acetyl-CoA C-acyltransferase, putative / 3-ketoacyl-CoA thiolase, putative | CoA + 3alpha,7alpha-Dihydroxy-5beta-24-oxocholestanoyl-CoA -> Propionyl-CoA + Chenodeoxyglycocholoyl-CoA | cytosol | 2.3.1.9, 2.3.1.16 | QQR26025_1 or QQR26026_1 | -
3-ketoacyl-CoA thiolase | CoA + 3-Oxostearoyl-CoA -> H+ + Acetyl-CoA + Palmitoyl-CoA | cytosol | 2.3.1.9, 2.3.1.16 | QQR26025_1 or QQR26026_1 | -

Genes: QQR26025_1, QQR26026_1, QQR24689_1, QQR28445_1, QQR26031_1, QQR26027_1, QQR27379_1

Subsystem: propanoate fermentation to 2-methylbutanoate